ATP-driven transport in an organism or community that the file does not name
Subsystem of SRR9275565.asm1 (Gibbons-Lab/2021_microbiome_course_data), a genome-scale metabolic model of an organism or community that the file does not name. It holds 10 reactions and 7 genes.
The model file names no subsystems; reactions are grouped by the subsystem or pathway that their identifiers have in BiGG, VMH, KEGG or MetaCyc, so a group may be only a fragment of its pathway.

reaction | equation | compartment | EC | gene rule | PMID
ARGabc: L-arginine transport via ABC system | L-Arginine [extracellular space] + ATP [cytosol] + H2O [cytosol] -> ADP [cytosol] + L-Arginine [cytosol] + H+ [cytosol] + Phosphate [cytosol] | several | 3.6.3.21 | k141_350_77 or k141_668_102 or k141_668_162 or k141_894_110 | -
ASNabc: L-asparagine transport via ABC system | L-Asparagine [extracellular space] + ATP [cytosol] + H2O [cytosol] -> ADP [cytosol] + L-Asparagine [cytosol] + H+ [cytosol] + Phosphate [cytosol] | several | - | k141_350_77 or k141_668_102 or k141_894_110 | -
GLYabc: Glycine transport via ABC system | ATP [cytosol] + Glycine [extracellular space] + H2O [cytosol] -> ADP [cytosol] + Glycine [cytosol] + H+ [cytosol] + Phosphate [cytosol] | several | - | k141_350_77 or k141_668_102 or k141_894_110 | -
LYSabc: L-lysine transport via ABC system | ATP [cytosol] + H2O [cytosol] + L-Lysine [extracellular space] -> ADP [cytosol] + H+ [cytosol] + L-Lysine [cytosol] + Phosphate [cytosol] | several | 3.6.3.21 | k141_350_77 or k141_668_102 or k141_894_110 | -
NAabc | ATP [cytosol] + H2O [cytosol] + Sodium [extracellular space] -> ADP [cytosol] + H+ [cytosol] + Sodium [cytosol] + Phosphate [cytosol] | several | - | k141_1147_162 or k141_627_52 | -
PHEabc | ATP [cytosol] + H2O [cytosol] + L-Phenylalanine [extracellular space] -> ADP [cytosol] + H+ [cytosol] + L-Phenylalanine [cytosol] + Phosphate [cytosol] | several | - | k141_350_77 or k141_668_102 or k141_894_110 | -
SERabc: L-serine transport via ABC system | ATP [cytosol] + H2O [cytosol] + L-Serine [extracellular space] -> ADP [cytosol] + H+ [cytosol] + Phosphate [cytosol] + L-Serine [cytosol] | several | - | k141_350_77 or k141_668_102 or k141_894_110 | -
THRabc: L-threonine transport via ABC system | ATP [cytosol] + H2O [cytosol] + L-Threonine [extracellular space] -> ADP [cytosol] + H+ [cytosol] + Phosphate [cytosol] + L-Threonine [cytosol] | several | - | k141_350_77 or k141_668_102 or k141_843_31 or k141_894_110 | -
TRPabc | ATP [cytosol] + H2O [cytosol] + L-Tryptophan [extracellular space] -> ADP [cytosol] + H+ [cytosol] + Phosphate [cytosol] + L-Tryptophan [cytosol] | several | - | k141_350_77 or k141_668_102 or k141_894_110 | -
TYRabc | ATP [cytosol] + H2O [cytosol] + L-Tyrosine [extracellular space] -> ADP [cytosol] + H+ [cytosol] + Phosphate [cytosol] + L-Tyrosine [cytosol] | several | - | k141_350_77 or k141_668_102 or k141_894_110 | -